One subsystem of Gut microbiome atlas model msp_0108, a genome-scale metabolic model of Enterobacter hormaechei (metagenomic species pangenome msp_0108): 3 reactions.
The model file names no subsystems; reactions are grouped by the subsystem or pathway that their identifiers have in BiGG, VMH, KEGG or MetaCyc, so a group may be only a fragment of its pathway.

reaction | equation | compartment | EC | gene rule | PMID
(S)-3-Hydroxy-3-methylglutaryl-CoA acetoacetate-lyase | HMG-CoA <=> Acetyl-CoA + Acetoacetate | cytosol | 4.1.3.4 | - | -
Succinyl-CoA:3-oxo-acid CoA-transferase | Succinyl-CoA + Acetoacetate <=> Succinate + Acetoacetyl-CoA | cytosol | 2.8.3.5 | - | -
(R)-3-Hydroxybutanoate:NAD+ oxidoreductase | NAD + (R)-3-Hydroxybutanoate <=> NADH + H+ + Acetoacetate | cytosol | 1.1.1.30 | - | -

Subsystem: Synthesis and degradation of ketone bodies